One subsystem of 1891207.3 (emmamglass/ProbioticsAndWomensHealth), a genome-scale metabolic model of Thaumasiovibrio subtropicus: 17 reactions and 37 genes.
The model file names no subsystems; reactions are grouped by the subsystem or pathway that their identifiers have in BiGG, VMH, KEGG or MetaCyc, so a group may be only a fragment of its pathway.
Gene identifiers with a prefix, such as mya:MORIYA_0343, appear to be sequence matches in KEGG and can belong to other species.

reaction | equation | compartment | EC | gene rule | PMID
Nad(P)(+) Transhydrogenase (B-Specific) | NAD + NADPH <-> NADH + NADP | cytosol | 1.6.1.1, 1.6.1.2, 1.6.1.3 | mya:MORIYA_0343 or pds:CAY62_16250 or pgb:H744_2c0173 or pds:CAY62_16245 or mvs:MVIS_1652 | -
NAD diphosphatase | H2O + NAD -> AMP + 2 H+ + Nicotinamide ribonucleotide | cytosol | 3.6.1.22, 3.6.1.9 | mpa:MAP_3299c or pgb:H744_2c2526 or apel:CA267_016805 or chg:AXF12_07005 or pgb:H744_2c0139 or pgb:H744_2c0824 or nah:F5544_28270 or ahd:AI20_15465 | -
Nicotinamide ribonucleotide phosphohydrolase | Nicotinamide ribonucleotide + H2O <-> Phosphate + N-Ribosylnicotinamide | cytosol | 3.1.3.5 | fes:HER31_04125 or pgb:H744_2c0831 or bih:BIP78_1623 or gho:AL542_02150 or vtu:IX91_21070 or pgb:H744_2c1044 or hip:CGSHiEE_04680 | -
N-Ribosylnicotinamide:orthophosphate ribosyltransferase | Phosphate + N-Ribosylnicotinamide <-> Nicotinamide + H+ + Ribose 1-phosphate | cytosol | 2.4.2.1 | gho:AL542_12740 or apv:Apar_0977 or pgb:H744_1c0095 | -
Nicotinamidase | H2O + Nicotinamide <-> NH3 + Niacin | cytosol | 3.5.1.19, 3.5.1.4 | vvy:VV1967 | -
Nicotinate D-ribonucleoside:orthophosphate ribosyltransferase | Nicotinate D-ribonucleoside + Phosphate <-> Niacin + H+ + Ribose 1-phosphate | cytosol | 2.4.2.1 | gho:AL542_12740 or apv:Apar_0977 or pgb:H744_1c0095 | -
Nicotinate Phosphoribosyltransferase | PPi + Nicotinate ribonucleotide <-> PRPP + Niacin | cytosol | 2.4.2.11 | vfu:vfu_B01128 or aaxa:NCTC10138_01451 | -
Atp:Nicotinamide-Nucleotide Adenylyltransferase, Nucleus | ATP + Nicotinamide ribonucleotide <-> NAD + PPi | cytosol | 2.7.7.1, 2.7.7.18 | vas:GT360_20930 or gdj:Gdia_1083 | -
Nicotinamide-D-ribonucleotide amidohydrolase | H2O + Nicotinamide ribonucleotide <-> NH3 + Nicotinate ribonucleotide | cytosol | 3.5.1.42 | vni:VIBNI_A0145 or saz:Sama_0252 | -
Nicotinate D-ribonucleotide phosphohydrolase | Nicotinate ribonucleotide + H2O -> Nicotinate D-ribonucleoside + Phosphate | cytosol | 3.1.3.5 | fes:HER31_04125 or pgb:H744_2c0831 or bih:BIP78_1623 or gho:AL542_02150 or vtu:IX91_21070 or pgb:H744_2c1044 or hip:CGSHiEE_04680 | -
Deamino-NAD+ nucleotidohydrolase | Deamido-NAD + H2O <-> AMP + 2 H+ + Nicotinate ribonucleotide | cytosol | 3.6.1.22, 3.6.1.9 | mpa:MAP_3299c or pgb:H744_2c2526 or apel:CA267_016805 or chg:AXF12_07005 or pgb:H744_2c0139 or pgb:H744_2c0824 or nah:F5544_28270 or ahd:AI20_15465 | -
Atp:Nicotinamide-Nucleotide Adenylyltransferase, Nucleus | ATP + Nicotinate ribonucleotide -> PPi + Deamido-NAD | cytosol | 2.7.7.1, 2.7.7.18 | vas:GT360_20930 or gdj:Gdia_1083 | -
Nad(+) Synthetase | ATP + NH3 + Deamido-NAD -> NAD + PPi + AMP + 2 H+ | cytosol | 6.3.1.5, 6.3.5.1 | vtu:IX91_21390 | -
L-Aspartate Oxidase | O2 + L-Aspartate -> H2O2 + Iminoaspartate | cytosol | 1.4.3.16 | pgb:H744_2c0809 | -
Quinolinate Synthase | Iminoaspartate + Glycerone-phosphate -> Quinolinate + 2 H2O + Phosphate + H+ | cytosol | 2.5.1.72 | vph:VPUCM_1141 or saga:M5M_19155 | -
Rxnbwi-19.X | ATP + NAD <-> NADP + ADP + H+ | cytosol | 2.7.1.23 | scl:sce8277 or pds:CAY62_02390 | -
Maleamate Amidohydrolase | Maleate + NH3 <-> Maleamate + H2O | cytosol | 3.5.1.107 | lrz:BJI69_15095 | -

Genes: fes:HER31_04125, pgb:H744_2c0831, bih:BIP78_1623, gho:AL542_02150, vtu:IX91_21070, pgb:H744_2c1044, hip:CGSHiEE_04680, mya:MORIYA_0343, pds:CAY62_16250, pgb:H744_2c0173, pds:CAY62_16245, mvs:MVIS_1652, mpa:MAP_3299c, pgb:H744_2c2526, apel:CA267_016805, chg:AXF12_07005, pgb:H744_2c0139, pgb:H744_2c0824, nah:F5544_28270, ahd:AI20_15465, gho:AL542_12740, apv:Apar_0977, pgb:H744_1c0095, vtu:IX91_21390, vvy:VV1967, vph:VPUCM_1141, saga:M5M_19155, vas:GT360_20930, gdj:Gdia_1083, pgb:H744_2c0809, scl:sce8277, pds:CAY62_02390, vni:VIBNI_A0145, saz:Sama_0252, lrz:BJI69_15095, vfu:vfu_B01128, aaxa:NCTC10138_01451

Subsystem: Nicotinate and nicotinamide metabolism